Methylglyoxal Metabolism in Vagococcus fluvialis bH819
Subsystem of EMBL GEMs Vagococcus fluvialis bH819, a genome-scale metabolic model of Vagococcus fluvialis bH819. It holds 5 reactions and 5 genes.
The model file names no subsystems; reactions are grouped by the subsystem or pathway that their identifiers have in BiGG, VMH, KEGG or MetaCyc, so a group may be only a fragment of its pathway.

1. Methylglyoxal synthase, EC 4.2.3.3
   Dihydroxyacetone phosphate → Methylglyoxal + Phosphate  (cytosol)
   Genes: WP_086950315.1 or WP_086951219.1 (can also be spontaneous)

2. Aldose reductase (methylglyoxal), EC 1.1.1.-
   H+ + Methylglyoxal + Nicotinamide adenine dinucleotide phosphate - reduced → Acetol + Nicotinamide adenine dinucleotide phosphate  (cytosol)

3. D-Lactaldehyde:NAD+ 1-oxidoreductase, EC 1.1.1.79
   H+ + Methylglyoxal + Nicotinamide adenine dinucleotide - reduced → D-Lactaldehyde + Nicotinamide adenine dinucleotide  (cytosol)
   Genes: WP_086951707.1

4. Lactoylglutathione lyase, EC 4.4.1.5
   Reduced glutathione + Methylglyoxal → (R)-S-Lactoylglutathione  (cytosol)
   Genes: WP_086951942.1

5. Hydroxyacylglutathione hydrolase, EC 3.1.2.6
   H2O + (R)-S-Lactoylglutathione → Reduced glutathione + H+ + D-Lactate  (cytosol)
   Genes: WP_086952318.1

Genes: WP_086952318.1, WP_086951707.1, WP_086951942.1, WP_086950315.1, WP_086951219.1